Fatty acid synthesis in Lactobacillus paracasei subsp paracasei ATCC 25302
Subsystem of AGORA2 Lactobacillus paracasei subsp paracasei ATCC 25302, a genome-scale metabolic model of Lactobacillus paracasei subsp paracasei ATCC 25302, version 2.01. It holds 89 reactions and 7 genes.
Reactions are grouped by the subsystem they have in other AGORA2 strains.

1. 3-oxoacyl-[acyl-carrier-protein] synthase (n-C10:0), EC 2.3.1.41
   H+ + Malonyl-[acyl-carrier protein] + Octanoyl-ACP (n-C8:0ACP) → 3-Oxodecanoyl-[acyl-carrier protein] + acyl carrier protein + CO2  (cytoplasm)
   Genes: 525337.3.peg.1321 and 525337.3.peg.1326

2. 3-oxoacyl-[acyl-carrier-protein] reductase (n-C10:0), EC 1.1.1.100
   3-Oxodecanoyl-[acyl-carrier protein] + H+ + NADPH ⇌ (R)-3-Hydroxydecanoyl-[acyl-carrier protein] + NADP+  (cytoplasm)
   Genes: 525337.3.peg.1325 or 525337.3.peg.1374

3. 3-hydroxyacyl-[acyl-carrier-protein] dehydratase (n-C10:0), EC 4.2.1.59
   (R)-3-Hydroxydecanoyl-[acyl-carrier protein] → H2O + trans-Dec-2-enoyl-[acyl-carrier protein]  (cytoplasm)
   Genes: 525337.3.peg.1319 or 525337.3.peg.1328

4. 10-methyl-undecanoyl-ACPmalonyl-[acyl-carrier-protein] C-acyltransferase (decarboxylating), EC 2.3.1.41
   10-methyl-undecanoyl-ACP + H+ + Malonyl-[acyl-carrier protein] → 12-methyl-3-oxo-tridecanoyl-ACP + acyl carrier protein + CO2  (cytoplasm)
   Genes: 525337.3.peg.1321 and 525337.3.peg.1326

5. 12-methyl-3-oxo-tridecanoyl-ACPNADP+ oxidoreductase, EC 1.1.1.100
   12-methyl-3-oxo-tridecanoyl-ACP + H+ + NADPH ⇌ 12-methyl-3-hydroxy-tridecanoyl-ACP + NADP+  (cytoplasm)
   Genes: 525337.3.peg.1325 or 525337.3.peg.1374

6. 12-methyl-3-hydroxy-tridecanoyl-ACP hydro-lyase, EC 4.2.1.59
   12-methyl-3-hydroxy-tridecanoyl-ACP → 12-methyl-trans-tridec-2-enoyl-ACP + H2O  (cytoplasm)
   Genes: 525337.3.peg.1319 or 525337.3.peg.1328

7. 10-methyl-dodecanoyl-ACPmalonyl-[acyl-carrier-protein] C-acyltransferase (decarboxylating), EC 2.3.1.41
   10-methyl-dodecanoyl-ACP + H+ + Malonyl-[acyl-carrier protein] → 12-methyl-3-oxo-tetra-decanoyl-ACP + acyl carrier protein + CO2  (cytoplasm)
   Genes: 525337.3.peg.1321 and 525337.3.peg.1326

8. 12-methyl-3-oxo-tetra-decanoyl-ACPNADP+ oxidoreductase, EC 1.1.1.100
   12-methyl-3-oxo-tetra-decanoyl-ACP + H+ + NADPH ⇌ 12-methyl-3-hydroxy-tetra-decanoyl-ACP + NADP+  (cytoplasm)
   Genes: 525337.3.peg.1325 or 525337.3.peg.1374

9. 12-methyl-3-hydroxy-tetra-decanoyl-ACP hydro-lyase, EC 4.2.1.59
   12-methyl-3-hydroxy-tetra-decanoyl-ACP → 12-methyl-trans-tetra-dec-2-enoyl-ACP + H2O  (cytoplasm)
   Genes: 525337.3.peg.1319 or 525337.3.peg.1328

10. 11-methyl-dodecanoyl-ACPmalonyl-[acyl-carrier-protein] C-acyltransferase (decarboxylating), EC 2.3.1.41
   11-methyl-dodecanoyl-ACP + H+ + Malonyl-[acyl-carrier protein] → 13-methyl-3-oxo-tetra-decanoyl-ACP + acyl carrier protein + CO2  (cytoplasm)
   Genes: 525337.3.peg.1321 and 525337.3.peg.1326

11. 13-methyl-3-oxo-tetra-decanoyl-ACPNADP+ oxidoreductase, EC 1.1.1.100
   13-methyl-3-oxo-tetra-decanoyl-ACP + H+ + NADPH ⇌ 13-methyl-3-hydroxy-tetra-decanoyl-ACP + NADP+  (cytoplasm)
   Genes: 525337.3.peg.1325 or 525337.3.peg.1374

12. 13-methyl-3-hydroxy-tetra-decanoyl-ACP hydro-lyase, EC 4.2.1.59
   13-methyl-3-hydroxy-tetra-decanoyl-ACP → 13-methyl-trans-tetra-dec-2-enoyl-ACP + H2O  (cytoplasm)
   Genes: 525337.3.peg.1319 or 525337.3.peg.1328

13. 3-oxoacyl-[acyl-carrier-protein] synthase (n-C12:0), EC 2.3.1.41
   Decanoyl-ACP (n-C10:0ACP) + H+ + Malonyl-[acyl-carrier protein] → 3-Oxododecanoyl-[acyl-carrier protein] + acyl carrier protein + CO2  (cytoplasm)
   Genes: 525337.3.peg.1321 and 525337.3.peg.1326

14. 3-oxoacyl-[acyl-carrier-protein] reductase (n-C12:0), EC 1.1.1.100
   3-Oxododecanoyl-[acyl-carrier protein] + H+ + NADPH ⇌ (R)-3-Hydroxydodecanoyl-[acyl-carrier protein] + NADP+  (cytoplasm)
   Genes: 525337.3.peg.1325 or 525337.3.peg.1374

15. 3-hydroxyacyl-[acyl-carrier-protein] dehydratase (n-C12:0), EC 4.2.1.59
   (R)-3-Hydroxydodecanoyl-[acyl-carrier protein] → H2O + trans-Dodec-2-enoyl-[acyl-carrier protein]  (cytoplasm)
   Genes: 525337.3.peg.1319 or 525337.3.peg.1328

16. 12-methyl-tridecanoyl-ACPmalonyl-[acyl-carrier-protein] C-acyltransferase (decarboxylating), EC 2.3.1.41
   12-methyl-tridecanoyl-ACP + H+ + Malonyl-[acyl-carrier protein] → 14-methyl-3-oxo-pentadecanoyl-ACP + acyl carrier protein + CO2  (cytoplasm)
   Genes: 525337.3.peg.1321 and 525337.3.peg.1326

17. 14-methyl-3-oxo-pentadecanoyl-ACPNADP+ oxidoreductase, EC 1.1.1.100
   14-methyl-3-oxo-pentadecanoyl-ACP + H+ + NADPH ⇌ 14-methyl-3-hydroxy-pentadecanoyl-ACP + NADP+  (cytoplasm)
   Genes: 525337.3.peg.1325 or 525337.3.peg.1374

18. 14-methyl-3-hydroxy-pentadecanoyl-ACP hydro-lyase, EC 4.2.1.59
   14-methyl-3-hydroxy-pentadecanoyl-ACP → 14-methyl-trans-pentadec-2-enoyl-ACP + H2O  (cytoplasm)
   Genes: 525337.3.peg.1319 or 525337.3.peg.1328

19. 12-methyl-tetra-decanoyl-ACPmalonyl-[acyl-carrier-protein] C-acyltransferase (decarboxylating), EC 2.3.1.41
   12-methyl-tetra-decanoyl-ACP + H+ + Malonyl-[acyl-carrier protein] → 14-methyl-3-oxo-hexa-decanoyl-ACP + acyl carrier protein + CO2  (cytoplasm)
   Genes: 525337.3.peg.1321 and 525337.3.peg.1326

20. 14-methyl-3-oxo-hexa-decanoyl-ACPNADP+ oxidoreductase, EC 1.1.1.100
   14-methyl-3-oxo-hexa-decanoyl-ACP + H+ + NADPH ⇌ 14-methyl-3-hydroxy-hexa-decanoyl-ACP + NADP+  (cytoplasm)
   Genes: 525337.3.peg.1325 or 525337.3.peg.1374

21. 14-methyl-3-hydroxy-hexa-decanoyl-ACP hydro-lyase, EC 4.2.1.59
   14-methyl-3-hydroxy-hexa-decanoyl-ACP → 14-methyl-trans-hexa-dec-2-enoyl-ACP + H2O  (cytoplasm)
   Genes: 525337.3.peg.1319 or 525337.3.peg.1328

22. 13-methyl-tetra-decanoyl-ACPmalonyl-[acyl-carrier-protein] C-acyltransferase (decarboxylating), EC 2.3.1.41
   13-methyl-tetra-decanoyl-ACP + H+ + Malonyl-[acyl-carrier protein] → 15-methyl-3-oxo-hexa-decanoyl-ACP + acyl carrier protein + CO2  (cytoplasm)
   Genes: 525337.3.peg.1321 and 525337.3.peg.1326

23. 15-methyl-3-oxo-hexa-decanoyl-ACPNADP+ oxidoreductase, EC 1.1.1.100
   15-methyl-3-oxo-hexa-decanoyl-ACP + H+ + NADPH ⇌ 15-methyl-3-hydroxy-hexa-decanoyl-ACP + NADP+  (cytoplasm)
   Genes: 525337.3.peg.1325 or 525337.3.peg.1374

24. 15-methyl-3-hydroxy-hexa-decanoyl-ACP hydro-lyase, EC 4.2.1.59
   15-methyl-3-hydroxy-hexa-decanoyl-ACP → 15-methyl-trans-hexa-dec-2-enoyl-ACP + H2O  (cytoplasm)
   Genes: 525337.3.peg.1319 or 525337.3.peg.1328

25. 3-oxoacyl-[acyl-carrier-protein] synthase (n-C14:0), EC 2.3.1.41
   Dodecanoyl-ACP (n-C12:0ACP) + H+ + Malonyl-[acyl-carrier protein] → 3-Oxotetradecanoyl-[acyl-carrier protein] + acyl carrier protein + CO2  (cytoplasm)
   Genes: 525337.3.peg.1321 and 525337.3.peg.1326

26. 3-oxoacyl-[acyl-carrier-protein] reductase (n-C14:0), EC 1.1.1.100
   3-Oxotetradecanoyl-[acyl-carrier protein] + H+ + NADPH ⇌ (R)-3-Hydroxytetradecanoyl-[acyl-carrier protein] + NADP+  (cytoplasm)
   Genes: 525337.3.peg.1325 or 525337.3.peg.1374

27. 3-hydroxyacyl-[acyl-carrier-protein] dehydratase (n-C14:0), EC 4.2.1.59
   (R)-3-Hydroxytetradecanoyl-[acyl-carrier protein] → H2O + trans-Tetradec-2-enoyl-[acyl-carrier protein]  (cytoplasm)
   Genes: 525337.3.peg.1319 or 525337.3.peg.1328

28. 3-oxoacyl-[acyl-carrier-protein] synthase (n-C16:0), EC 2.3.1.41
   H+ + Malonyl-[acyl-carrier protein] + Myristoyl-ACP (n-C14:0ACP) → 3-Oxohexadecanoyl-[acyl-carrier protein] + acyl carrier protein + CO2  (cytoplasm)
   Genes: 525337.3.peg.1321 and 525337.3.peg.1326

29. 3-oxoacyl-[acyl-carrier-protein] reductase (n-C16:0), EC 1.1.1.100
   3-Oxohexadecanoyl-[acyl-carrier protein] + H+ + NADPH ⇌ R-3-hydroxypalmitoyl-[acyl-carrier protein] + NADP+  (cytoplasm)
   Genes: 525337.3.peg.1325 or 525337.3.peg.1374

30. 3-hydroxyacyl-[acyl-carrier-protein] dehydratase (n-C16:0), EC 4.2.1.59
   R-3-hydroxypalmitoyl-[acyl-carrier protein] → H2O + trans-Hexadec-2-enoyl-[acyl-carrier protein]  (cytoplasm)
   Genes: 525337.3.peg.1319 or 525337.3.peg.1328

31. 3-oxoacyl-[acyl-carrier-protein] synthase (n-C18:0), EC 2.3.1.41
   H+ + Malonyl-[acyl-carrier protein] + Palmitoyl-ACP (n-C16:0ACP) → 3-Oxooctadecanoyl-[acyl-carrier protein] + acyl carrier protein + CO2  (cytoplasm)
   Genes: 525337.3.peg.1321 and 525337.3.peg.1326

32. 3-oxoacyl-[acyl-carrier-protein] reductase (n-C18:0), EC 1.1.1.100
   3-Oxooctadecanoyl-[acyl-carrier protein] + H+ + NADPH ⇌ (R)-3-Hydroxyoctadecanoyl-[acyl-carrier protein] + NADP+  (cytoplasm)
   Genes: 525337.3.peg.1325 or 525337.3.peg.1374

33. 3-hydroxyacyl-[acyl-carrier-protein] dehydratase (n-C18:0), EC 4.2.1.59
   (R)-3-Hydroxyoctadecanoyl-[acyl-carrier protein] → H2O + trans-octadec-2-enoyl-[acyl-carrier protein]  (cytoplasm)
   Genes: 525337.3.peg.1319 or 525337.3.peg.1328

34. 2-methylpropionyl-ACPmalonyl-[acyl-carrier-protein] C-acyltransferase (decarboxylating), EC 2.3.1.41
   2-methylpropionyl-ACP,isobutyryl-ACP + H+ + Malonyl-[acyl-carrier protein] → 4-methyl-3-oxo-pentanoyl-ACP + acyl carrier protein + CO2  (cytoplasm)
   Genes: 525337.3.peg.1321 and 525337.3.peg.1326

35. 4-methyl-3-oxo-pentanoyl-ACPNADP+ oxidoreductase, EC 1.1.1.100
   4-methyl-3-oxo-pentanoyl-ACP + H+ + NADPH ⇌ 4-methyl-3-hydroxy-pentanoyl-ACP + NADP+  (cytoplasm)
   Genes: 525337.3.peg.1325 or 525337.3.peg.1374

36. 4-methyl-3-hydroxy-pentanoyl-ACP hydro-lyase, EC 4.2.1.59
   4-methyl-3-hydroxy-pentanoyl-ACP → 4-methyl-trans-pent-2-enoyl-ACP + H2O  (cytoplasm)
   Genes: 525337.3.peg.1319 or 525337.3.peg.1328

37. 3-methylbutanoyl-ACPmalonyl-[acyl-carrier-protein] C-acyltransferase (decarboxylating), EC 2.3.1.41
   3-methylbutanoyl-ACP,isovaleryl-ACP + H+ + Malonyl-[acyl-carrier protein] → 5-methyl-3-oxo-hexanoyl-ACP + acyl carrier protein + CO2  (cytoplasm)
   Genes: 525337.3.peg.1321 and 525337.3.peg.1326

38. 5-methyl-3-oxo-hexanoyl-ACPNADP+ oxidoreductase, EC 1.1.1.100
   5-methyl-3-oxo-hexanoyl-ACP + H+ + NADPH ⇌ 5-methyl-3-hydroxy-hexanoyl-ACP + NADP+  (cytoplasm)
   Genes: 525337.3.peg.1325 or 525337.3.peg.1374

39. 5-methyl-3-hydroxy-hexanoyl-ACP hydro-lyase, EC 4.2.1.59
   5-methyl-3-hydroxy-hexanoyl-ACP → 5-methyl-trans-hex-2-enoyl-ACP + H2O  (cytoplasm)
   Genes: 525337.3.peg.1319 or 525337.3.peg.1328

40. 4-methyl-3-oxo-hexanoyl-ACPmalonyl-[acyl-carrier-protein] C-acyltransferase (decarboxylating), EC 2.3.1.41
   2-methylbutanoyl-ACP,2-methylbutyryl-ACP + H+ + Malonyl-[acyl-carrier protein] → 4-methyl-3-oxo-hexanoyl-ACP + acyl carrier protein + CO2  (cytoplasm)
   Genes: 525337.3.peg.1321 and 525337.3.peg.1326

41. 4-methyl-3-oxo-hexanoyl-ACPNADP+ oxidoreductase, EC 1.1.1.100
   4-methyl-3-oxo-hexanoyl-ACP + H+ + NADPH ⇌ 4-methyl-3-hydroxy-hexanoyl-ACP + NADP+  (cytoplasm)
   Genes: 525337.3.peg.1325 or 525337.3.peg.1374

42. 4-methyl-3-hydroxy-hexanoyl-ACP hydro-lyase, EC 4.2.1.59
   4-methyl-3-hydroxy-hexanoyl-ACP → 4-methyl-trans-hex-2-enoyl-ACP + H2O  (cytoplasm)
   Genes: 525337.3.peg.1319 or 525337.3.peg.1328

43. 4-methyl-pentanoyl-ACPmalonyl-[acyl-carrier-protein] C-acyltransferase (decarboxylating), EC 2.3.1.41
   4-methyl-pentanoyl-ACP + H+ + Malonyl-[acyl-carrier protein] → 6-methyl-3-oxo-heptanoyl-ACP + acyl carrier protein + CO2  (cytoplasm)
   Genes: 525337.3.peg.1321 and 525337.3.peg.1326

44. 6-methyl-3-oxo-heptanoyl-ACPNADP+ oxidoreductase, EC 1.1.1.100
   6-methyl-3-oxo-heptanoyl-ACP + H+ + NADPH ⇌ 6-methyl-3-hydroxy-heptanoyl-ACP + NADP+  (cytoplasm)
   Genes: 525337.3.peg.1325 or 525337.3.peg.1374

45. 6-methyl-3-hydroxy-heptanoyl-ACP hydro-lyase, EC 4.2.1.59
   6-methyl-3-hydroxy-heptanoyl-ACP → 6-methyl-trans-hept-2-enoyl-ACP + H2O  (cytoplasm)
   Genes: 525337.3.peg.1319 or 525337.3.peg.1328

46. 4-methyl-hexanoyl-ACPmalonyl-[acyl-carrier-protein] C-acyltransferase (decarboxylating), EC 2.3.1.41
   4-methyl-hexanoyl-ACP + H+ + Malonyl-[acyl-carrier protein] → 6-methyl-3-oxo-octanoyl-ACP + acyl carrier protein + CO2  (cytoplasm)
   Genes: 525337.3.peg.1321 and 525337.3.peg.1326

47. 6-methyl-3-oxo-octanoyl-ACPNADP+ oxidoreductase, EC 1.1.1.100
   6-methyl-3-oxo-octanoyl-ACP + H+ + NADPH ⇌ 6-methyl-3-hydroxy-octanoyl-ACP + NADP+  (cytoplasm)
   Genes: 525337.3.peg.1325 or 525337.3.peg.1374

48. 6-methyl-3-hydroxy-octanoyl-ACP hydro-lyase, EC 4.2.1.59
   6-methyl-3-hydroxy-octanoyl-ACP → 6-methyl-trans-oct-2-enoyl-ACP + H2O  (cytoplasm)
   Genes: 525337.3.peg.1319 or 525337.3.peg.1328

49. 5-methyl-hexanoyl-ACPmalonyl-[acyl-carrier-protein] C-acyltransferase (decarboxylating), EC 2.3.1.41
   5-methyl-hexanoyl-ACP + H+ + Malonyl-[acyl-carrier protein] → 7-methyl-3-oxo-octanoyl-ACP + acyl carrier protein + CO2  (cytoplasm)
   Genes: 525337.3.peg.1321 and 525337.3.peg.1326

50. 7-methyl-3-oxo-octanoyl-ACPNADP+ oxidoreductase, EC 1.1.1.100
   7-methyl-3-oxo-octanoyl-ACP + H+ + NADPH ⇌ 7-methyl-3-hydroxy-octanoyl-ACP + NADP+  (cytoplasm)
   Genes: 525337.3.peg.1325 or 525337.3.peg.1374

51. 7-methyl-3-hydroxy-octanoyl-ACP hydro-lyase, EC 4.2.1.59
   7-methyl-3-hydroxy-octanoyl-ACP → 7-methyl-trans-oct-2-enoyl-ACP + H2O  (cytoplasm)
   Genes: 525337.3.peg.1319 or 525337.3.peg.1328

52. 3-oxoacyl-[acyl-carrier-protein] synthase (n-C6:0), EC 2.3.1.41
   Butyryl-ACP (n-C4:0ACP) + H+ + Malonyl-[acyl-carrier protein] → 3-Oxohexanoyl-[acyl-carrier protein] + acyl carrier protein + CO2  (cytoplasm)
   Genes: 525337.3.peg.1321 and 525337.3.peg.1326

53. 3-oxoacyl-[acyl-carrier-protein] reductase (n-C6:0), EC 1.1.1.100
   3-Oxohexanoyl-[acyl-carrier protein] + H+ + NADPH ⇌ (R)-3-Hydroxyhexanoyl-[acyl-carrier protein] + NADP+  (cytoplasm)
   Genes: 525337.3.peg.1325 or 525337.3.peg.1374

54. 3-hydroxyacyl-[acyl-carrier-protein] dehydratase (n-C6:0), EC 4.2.1.59
   (R)-3-Hydroxyhexanoyl-[acyl-carrier protein] → H2O + trans-Hex-2-enoyl-[acyl-carrier protein]  (cytoplasm)
   Genes: 525337.3.peg.1319 or 525337.3.peg.1328

55. 6-methyl-heptanoyl-ACPmalonyl-[acyl-carrier-protein] C-acyltransferase (decarboxylating), EC 2.3.1.41
   6-methyl-heptanoyl-ACP + H+ + Malonyl-[acyl-carrier protein] → 8-methyl-3-oxo-nonanoyl-ACP + acyl carrier protein + CO2  (cytoplasm)
   Genes: 525337.3.peg.1321 and 525337.3.peg.1326

56. 8-methyl-3-oxo-nonanoyl-ACPNADP+ oxidoreductase, EC 1.1.1.100
   8-methyl-3-oxo-nonanoyl-ACP + H+ + NADPH ⇌ 8-methyl-3-hydroxy-nonanoyl-ACP + NADP+  (cytoplasm)
   Genes: 525337.3.peg.1325 or 525337.3.peg.1374

57. 8-methyl-3-hydroxy-nonanoyl-ACP hydro-lyase, EC 4.2.1.59
   8-methyl-3-hydroxy-nonanoyl-ACP → 8-methyl-trans-non-2-enoyl-ACP + H2O  (cytoplasm)
   Genes: 525337.3.peg.1319 or 525337.3.peg.1328

58. 6-methyl-octanoyl-ACPmalonyl-[acyl-carrier-protein] C-acyltransferase (decarboxylating), EC 2.3.1.41
   6-methyl-octanoyl-ACP + H+ + Malonyl-[acyl-carrier protein] → 8-methyl-3-oxo-decanoyl-ACP + acyl carrier protein + CO2  (cytoplasm)
   Genes: 525337.3.peg.1321 and 525337.3.peg.1326

59. 8-methyl-3-oxo-decanoyl-ACPNADP+ oxidoreductase, EC 1.1.1.100
   8-methyl-3-oxo-decanoyl-ACP + H+ + NADPH ⇌ 8-methyl-3-hydroxy-decanoyl-ACP + NADP+  (cytoplasm)
   Genes: 525337.3.peg.1325 or 525337.3.peg.1374

60. 8-methyl-3-hydroxy-decanoyl-ACP hydro-lyase, EC 4.2.1.59
   8-methyl-3-hydroxy-decanoyl-ACP → 8-methyl-trans-dec-2-enoyl-ACP + H2O  (cytoplasm)
   Genes: 525337.3.peg.1319 or 525337.3.peg.1328

61. 7-methyl-octanoyl-ACPmalonyl-[acyl-carrier-protein] C-acyltransferase (decarboxylating), EC 2.3.1.41
   7-methyl-octanoyl-ACP + H+ + Malonyl-[acyl-carrier protein] → 9-methyl-3-oxo-decanoyl-ACP + acyl carrier protein + CO2  (cytoplasm)
   Genes: 525337.3.peg.1321 and 525337.3.peg.1326

62. 9-methyl-3-oxo-decanoyl-ACPNADP+ oxidoreductase, EC 1.1.1.100
   9-methyl-3-oxo-decanoyl-ACP + H+ + NADPH ⇌ 9-methyl-3-hydroxy-decanoyl-ACP + NADP+  (cytoplasm)
   Genes: 525337.3.peg.1325 or 525337.3.peg.1374

63. 9-methyl-3-hydroxy-decanoyl-ACP hydro-lyase, EC 4.2.1.59
   9-methyl-3-hydroxy-decanoyl-ACP → 9-methyl-trans-dec-2-enoyl-ACP + H2O  (cytoplasm)
   Genes: 525337.3.peg.1319 or 525337.3.peg.1328

64. 3-oxoacyl-[acyl-carrier-protein] synthase (n-C8:0), EC 2.3.1.41
   H+ + Hexanoyl-ACP (n-C6:0ACP) + Malonyl-[acyl-carrier protein] → 3-Oxooctanoyl-[acyl-carrier protein] + acyl carrier protein + CO2  (cytoplasm)
   Genes: 525337.3.peg.1321 and 525337.3.peg.1326

65. 3-oxoacyl-[acyl-carrier-protein] reductase (n-C8:0), EC 1.1.1.100
   3-Oxooctanoyl-[acyl-carrier protein] + H+ + NADPH ⇌ (R)-3-Hydroxyoctanoyl-[acyl-carrier protein] + NADP+  (cytoplasm)
   Genes: 525337.3.peg.1325 or 525337.3.peg.1374

66. 3-hydroxyacyl-[acyl-carrier-protein] dehydratase (n-C8:0), EC 4.2.1.59
   (R)-3-Hydroxyoctanoyl-[acyl-carrier protein] → H2O + trans-Oct-2-enoyl-[acyl-carrier protein]  (cytoplasm)
   Genes: 525337.3.peg.1319 or 525337.3.peg.1328

67. 8-methyl-decanoyl-ACPmalonyl-[acyl-carrier-protein] C-acyltransferase (decarboxylating), EC 2.3.1.41
   8-methyl-decanoyl-ACP + H+ + Malonyl-[acyl-carrier protein] → 10-methyl-3-oxo-dodecanoyl-ACP + acyl carrier protein + CO2  (cytoplasm)
   Genes: 525337.3.peg.1321 and 525337.3.peg.1326

68. 10-methyl-3-oxo-dodecanoyl-ACPNADP+ oxidoreductase, EC 1.1.1.100
   10-methyl-3-oxo-dodecanoyl-ACP + H+ + NADPH ⇌ 10-methyl-3-hydroxy-dodecanoyl-ACP + NADP+  (cytoplasm)
   Genes: 525337.3.peg.1325 or 525337.3.peg.1374

69. 10-methyl-3-hydroxy-dodecanoyl-ACP hydro-lyase, EC 4.2.1.59
   10-methyl-3-hydroxy-dodecanoyl-ACP → 10-methyl-trans-dodec-2-enoyl-ACP + H2O  (cytoplasm)
   Genes: 525337.3.peg.1319 or 525337.3.peg.1328

70. 8-methyl-nonanoyl-ACPmalonyl-[acyl-carrier-protein] C-acyltransferase (decarboxylating), EC 2.3.1.41
   8-methyl-nonanoyl-ACP + H+ + Malonyl-[acyl-carrier protein] → 10-methyl-3-oxo-undecanoyl-ACP + acyl carrier protein + CO2  (cytoplasm)
   Genes: 525337.3.peg.1321 and 525337.3.peg.1326

71. 10-methyl-3-oxo-undecanoyl-ACPNADP+ oxidoreductase, EC 1.1.1.100
   10-methyl-3-oxo-undecanoyl-ACP + H+ + NADPH ⇌ 10-methyl-3-hydroxy-undecanoyl-ACP + NADP+  (cytoplasm)
   Genes: 525337.3.peg.1325 or 525337.3.peg.1374

72. 10-methyl-3-hydroxy-undecanoyl-ACP hydro-lyase, EC 4.2.1.59
   10-methyl-3-hydroxy-undecanoyl-ACP → 10-methyl-trans-undec-2-enoyl-ACP + H2O  (cytoplasm)
   Genes: 525337.3.peg.1319 or 525337.3.peg.1328

73. 9-methyl-decanoyl-ACPmalonyl-[acyl-carrier-protein] C-acyltransferase (decarboxylating), EC 2.3.1.41
   9-methyl-decanoyl-ACP + H+ + Malonyl-[acyl-carrier protein] → 11-methyl-3-oxo-dodecanoyl-ACP + acyl carrier protein + CO2  (cytoplasm)
   Genes: 525337.3.peg.1321 and 525337.3.peg.1326

74. 11-methyl-3-oxo-dodecanoyl-ACPNADP+ oxidoreductase, EC 1.1.1.100
   11-methyl-3-oxo-dodecanoyl-ACP + H+ + NADPH ⇌ 11-methyl-3-hydroxy-dodecanoyl-ACP + NADP+  (cytoplasm)
   Genes: 525337.3.peg.1325 or 525337.3.peg.1374

75. 11-methyl-3-hydroxy-dodecanoyl-ACP hydro-lyase, EC 4.2.1.59
   11-methyl-3-hydroxy-dodecanoyl-ACP → 11-methyl-trans-dodec-2-enoyl-ACP + H2O  (cytoplasm)
   Genes: 525337.3.peg.1319 or 525337.3.peg.1328

76. fatty-acid--CoA ligase (tetradecanoate)
   ATP + CoA + tetradecanoate (n-C14:0) ⇌ AMP + Diphosphate + Tetradecanoyl-CoA (n-C14:0CoA)  (cytoplasm)
   Genes: 525337.3.peg.1264

77. C160 Fatty Acid Activation, EC 6.2.1.3
   ATP + CoA + Hexadecanoate (n-C16:0) → AMP + Palmitoyl-CoA (n-C16:0CoA) + Diphosphate  (cytoplasm)
   Genes: 525337.3.peg.1264

78. Fatty-Acid- Coenzyme A Ligase (Hexadecenoate)
   ATP + CoA + Hexadecenoate (n-C16:1) ⇌ AMP + Hexadecenoyl-CoA (n-C16:1CoA) + Diphosphate  (cytoplasm)
   Genes: 525337.3.peg.1264

79. C180 Fatty Acid Activation, EC 6.2.1.3
   ATP + CoA + octadecanoate (n-C18:0) → AMP + Diphosphate + Stearoyl-CoA (n-C18:0CoA)  (cytoplasm)
   Genes: 525337.3.peg.1264

80. C181 Fatty Acid Activation, EC 6.2.1.3
   ATP + CoA + octadecenoate (n-C18:1) → AMP + Octadecenoyl-CoA (n-C18:1CoA) + Diphosphate  (cytoplasm)
   Genes: 525337.3.peg.1264

81. fatty-acid--CoA ligase (ANTEISO15), EC 6.2.1.3
   ATP + CoA + Fatty acid (Anteiso-C15:0) ⇌ fa4coa,Anteiso-C15:0 CoA Anteisopentadecanoyl-CoA + AMP + Diphosphate  (cytoplasm)
   Genes: 525337.3.peg.1264

82. fatty-acid--CoA ligase (ANTEISO17), EC 6.2.1.3
   ATP + CoA + Fatty acid (Anteiso-C17:0) ⇌ fa12coa,Anteiso-C17:0 CoA Anteisoheptadecanoyl-CoA + AMP + Diphosphate  (cytoplasm)
   Genes: 525337.3.peg.1264

83. fatty-acid--CoA ligase (ISO14), EC 6.2.1.3
   ATP + CoA + Fatty acid (Iso-C14:0) ⇌ AMP + fa1coa,Iso-C14:0 CoA Isotetradecanoyl-CoA + Diphosphate  (cytoplasm)
   Genes: 525337.3.peg.1264

84. fatty-acid--CoA ligase (ISO15), EC 6.2.1.3
   ATP + CoA + Fatty acid (Iso-C15:0) ⇌ AMP + fa3coa,Iso-C15:0 CoA Isopentadecanoyl-CoA + Diphosphate  (cytoplasm)
   Genes: 525337.3.peg.1264

85. fatty-acid--CoA ligase (ISO16), EC 6.2.1.3
   ATP + CoA + Fatty acid (iso-C16:0) ⇌ AMP + fa6coa,Iso-C16:0 CoA Isohexadecanoyl-CoA + Diphosphate  (cytoplasm)
   Genes: 525337.3.peg.1264

86. fatty-acid--CoA ligase (ISO17), EC 6.2.1.3
   ATP + CoA + Fatty acid (Iso-C17:0) ⇌ AMP + fa11coa, Iso-C17:0 CoA Isoheptadecanoyl-CoA + Diphosphate  (cytoplasm)
   Genes: 525337.3.peg.1264

87. beta-ketoacyl-ACP synthase, EC 2.3.1.41
   Acetyl-ACP + H+ + Malonyl-[acyl-carrier protein] → acyl carrier protein + Acetoacetyl-ACP + CO2  (cytoplasm)
   Genes: 525337.3.peg.1321 and 525337.3.peg.1326

88. 3-oxoacyl-[acyl-carrier-protein] reductase (n-C4:0), EC 1.1.1.100
   Acetoacetyl-ACP + H+ + NADPH ⇌ (3R)-3-Hydroxyacyl-[acyl-carrier protein] + NADP+  (cytoplasm)
   Genes: 525337.3.peg.1325 or 525337.3.peg.1374

89. 3-hydroxyacyl-[acyl-carrier-protein] dehydratase (n-C4:0), EC 4.2.1.59
   (3R)-3-Hydroxyacyl-[acyl-carrier protein] → But-2-enoyl-[acyl-carrier protein] + H2O  (cytoplasm)
   Genes: 525337.3.peg.1319 or 525337.3.peg.1328

Genes: 525337.3.peg.1319, 525337.3.peg.1328, 525337.3.peg.1325, 525337.3.peg.1374, 525337.3.peg.1321, 525337.3.peg.1326, 525337.3.peg.1264